# Porphyrin metabolism - Bifidobacterium longum subsp. longum GT15
KEGG pathway blz00860
Organism: Bifidobacterium longum subsp. longum GT15 (Prokaryotes > Bacteria > Actinomycetota > Bifidobacterium)
Projected from a reference pathway through KEGG orthologs, so not all of it need apply to this organism.
Only part of this genome's gene assignments is listed here.
Class: Metabolism > Metabolism of cofactors and vitamins

Porphyrins are a group of chemical compounds with the backbone ring structure consisting of four linked pyrrole units. Metal complexes of porphyrins, as well as those of corrinoids with the one-carbon shorter ring structure, play important biological roles. They include iron-containing heme, magnesium-containing chlorophyll, nickel-containing coenzyme F430 and cobalt-containing cobamide (such as vitamin B12 coenzyme) as shown in this map.

Reactions:
L-Glutamate => L-Glutamyl-tRNA(Glu). tRNA(Glu) + L-Glutamate + ATP <=> L-Glutamyl-tRNA(Glu) + Diphosphate + AMP (R05578, EC 6.1.1.17). Catalysed by glutamyl-tRNA synthetase: BLGT_01130.
